Xylene degradation - Burkholderia glumae LMG 2196 = ATCC 33617
KEGG pathway bgu00622
Organism: Burkholderia glumae LMG 2196 = ATCC 33617 (Prokaryotes > Bacteria > Betaproteobacteria > Burkholderia)
Genes are placed on KEGG's reference pathway by orthology. The organism may not use every step.
Only part of this genome's gene assignments is listed here.
Class: Metabolism > Xenobiotics biodegradation and metabolism

[Reactions]
p-Tolualdehyde => Toluate. p-Tolualdehyde + NADP+ + H2O <=> Toluate + NADPH + H+ (R05289, EC 1.2.1.28). Catalysed by benzaldehyde dehydrogenase (NAD): KS03_5261.
2-Methylbenzaldehyde => o-Toluate. 2-Methylbenzaldehyde + NADP+ + H2O <=> o-Toluate + NADPH + H+ (R05663, EC 1.2.1.28). Catalysed by benzaldehyde dehydrogenase (NAD): KS03_5261.
3-Methylbenzaldehyde => m-Methylbenzoate. 3-Methylbenzaldehyde + NADP+ + H2O <=> m-Methylbenzoate + NADPH + H+ (R05664, EC 1.2.1.28). Catalysed by benzaldehyde dehydrogenase (NAD): KS03_5261.
2-Hydroxy-2,4-pentadienoate => 4-Hydroxy-2-oxopentanoate. 2-Hydroxy-2,4-pentadienoate + H2O <=> 4-Hydroxy-2-oxopentanoate (R02601, EC 4.2.1.80). Catalysed by 2-keto-4-pentenoate hydratase: KS03_4526.
4-Hydroxy-2-oxopentanoate => Pyruvate + Acetaldehyde. Acetaldehyde + Pyruvate <=> 4-Hydroxy-2-oxopentanoate (R00750, EC 4.1.3.39). Catalysed by 4-hydroxy 2-oxovalerate aldolase: dmpG (KS03_3374), KS03_5342.
Acetaldehyde <=> Acetyl-CoA. Acetaldehyde + CoA + NAD+ <=> Acetyl-CoA + NADH + H+ (R00228, EC 1.2.1.10). Catalysed by acetaldehyde dehydrogenase: KS03_3375.
4-Methylcatechol => 2-Hydroxy-5-methyl-cis,cis-muconic semialdehyde. 4-Methylcatechol + Oxygen <=> 2-Hydroxy-5-methyl-cis,cis-muconic semialdehyde (R05295, EC 1.13.11.2). Catalysed by catechol 2,3-dioxygenase: KS03_3566.
2-Hydroxy-5-methyl-cis,cis-muconate <=> 2-Oxo-5-methyl-cis-muconate (R05389, EC 5.3.2.6). Catalysed by 4-oxalocrotonate tautomerase: dmpI (KS03_3541).
2,3-Dihydroxytoluene => 2-Hydroxy-6-keto-2,4-heptadienoate. 2,3-Dihydroxytoluene + Oxygen <=> 2-Hydroxy-6-keto-2,4-heptadienoate (R04089, EC 1.13.11.2). Catalysed by catechol 2,3-dioxygenase: KS03_3566.
